One subsystem of Path2Models BMID000000140218, a genome-scale metabolic model of Pseudomonas stutzeri (strain ATCC 17588 / DSM 5190 / CCUG 11256 / JCM 5965 / LMG 11199 / NCIMB 11358 / Stanier 221): 1 reaction and 1 gene.
The model assigns no subsystems; reactions are grouped by the KEGG pathway of their KEGG reaction, so a group may be only a fragment of its pathway. Arrows are two-way because the pipeline did not curate directions.

reaction | equation | compartment | EC | gene rule | PMID
dTDPglucose 4,6-hydro-lyase | H2O + dTDP-4-dehydro-6-deoxy-alpha-D-glucose ⇌ dTDP-alpha-D-glucose | intracellular | 4.2.1.46 | PSTAB_0093 | -

Subsystem: Biosynthesis of vancomycin group antibiotics